Ethylbenzene degradation in Isoptericola variabilis (strain 225)
Subsystem of Path2Models BMID000000141307, a genome-scale metabolic model of Isoptericola variabilis (strain 225). It holds 2 reactions and 2 genes.
The model assigns no subsystems; reactions are grouped by the KEGG pathway of their KEGG reaction, so a group may be only a fragment of its pathway. Arrows are two-way because the pipeline did not curate directions.

reaction | equation | compartment | EC | gene rule | PMID
MNXR59866_i: R05506 | CoA + 3-oxo-3-phenylpropionyl-CoA <=> acetyl-CoA(4-) + benzoyl-CoA | intracellular | 2.3.1.-, 2.3.1.16 | Isova_1759 | -
MNXR16109_i: R05440 | H(+) + NADH(2-) + ethylbenzene + dioxygen <=> cis-1,2-dihydro-3-ethylcatechol + NAD(+) | intracellular | 1.14.12.- | Isova_1370 | -

Genes: Isova_1759, Isova_1370